L-lysine biosynthesis I in Anaerobutyricum hallii DSM 3353
Subsystem of Generated by homology with MetaCyc database (JunGeng/Microbiota-D3), a genome-scale metabolic model of Anaerobutyricum hallii DSM 3353. It holds 7 reactions and 7 genes.

- L-aspartate 4-semialdehyde + pyruvate -> (2S,4S)-4-hydroxy-2,3,4,5-tetrahydrodipicolinate + H+ + H2O in the system. 4-hydroxy-tetrahydrodipicolinate synthase (EC 4.3.3.7), encoded by dapA [WP_005350435.1]. PMID 20503968.
- (2S,4S)-4-hydroxy-2,3,4,5-tetrahydrodipicolinate + NADH-P-OR-NOP + H+ -> (S)-2,3,4,5-tetrahydrodipicolinate + NAD(P)+ + H2O in the system. 4-hydroxy-tetrahydrodipicolinate reductase (EC 1.17.1.8), encoded by dapB [WP_005350437.1]. PMID 4378965.
- L,L-diaminopimelate <-> meso-diaminopimelate in the system. diaminopimelate epimerase (EC 5.1.1.7), encoded by dapF [WP_022170240.1].
- meso-diaminopimelate + H+ -> CO2 + L-lysine in the system. diaminopimelate decarboxylase (EC 4.1.1.20), encoded by KDJ91_RS13900 [WP_005344783.1].
- ATP + L-aspartate -> ADP + L-aspartyl-4-phosphate in the system. aspartate kinase;aspartokinase (EC 2.7.2.4), encoded by KDJ91_RS06905 [WP_005350179.1].
- L-aspartate 4-semialdehyde + NADP+ + phosphate <-> L-aspartyl-4-phosphate + NADPH + H+ in the system. aspartate semialdehyde dehydrogenase;aspartate-beta-semialdehyde dehydrogenase;aspartate-semialdehyde dehydrogenase (EC 1.2.1.11), encoded by asd [WP_005351058.1].
- 2-oxoglutarate + N-succinyl-L,L-2,6-diaminopimelate <-> L-glutamate + N-succinyl-2-amino-6-ketopimelate in the system. N-succinyldiaminopimelate-aminotransferase;N-succinyldiaminopimelate aminotransferase (EC 2.6.1.17), encoded by KDJ91_RS06045 [WP_005347756.1].

Genes: dapA, dapF, KDJ91_RS13900, dapB, KDJ91_RS06905, asd, KDJ91_RS06045